BV (cumbof/muODE): 4-hydroxymandelate degradation
Organism: an organism or community that the file does not name
4 reactions and 1 gene.

reaction | equation | compartment | EC | gene rule | PMID
4-hydroxybenzaldehyde:NAD+ oxidoreductase | H2O + NAD + p-Hydroxybenzaldehyde ⇌ 2 H+ + NADH + 4-Hydroxybenzoate | cytosol | 1.2.1.64 | CP000139_1_1821 | -
4-Hydroxybenzaldehyde:NADP+ oxidoreductase | H2O + NADP + p-Hydroxybenzaldehyde ⇌ 2 H+ + NADPH + 4-Hydroxybenzoate | cytosol | 1.2.1.96 | CP000139_1_1821 | -
3-hydroxybenzaldehyde:NAD+ oxidoreductase | H2O + NAD + 3-Hydroxybenzaldehyde ⇌ 2 H+ + NADH + 3-Hydroxybenzoate | cytosol | 1.2.1.64 | CP000139_1_1821 | -
G6PDH1 | NAD + D-glucose-6-phosphate → H+ + NADH + 6-phospho-D-glucono-1-5-lactone | cytosol | 1.2.1.67 | CP000139_1_1821 | -